Alanine and Aspartate Metabolism in an organism or community that the file does not name
Subsystem of ModelinRefCondition_acglu (SystemsBioinformatics/cbmpy), a genome-scale metabolic model of an organism or community that the file does not name. It holds 6 reactions.
The model file names no subsystems; reactions are grouped by the subsystem or pathway that their identifiers have in BiGG, VMH, KEGG or MetaCyc, so a group may be only a fragment of its pathway.

- L-Alanine <-> D-Alanine in the cytosol. alanine racemase (EC 5.1.1.1), no gene assigned.
- H+ + NADPH + 4-Phospho-L-aspartate -> NADP+ + Phosphate + L-Aspartate 4-semialdehyde in the cytosol. aspartate-semialdehyde dehydrogenase, irreversible, no gene assigned.
- H2O + L-Asparagine -> L-Aspartate + Ammonium in the cytosol. L-asparaginase (EC 3.5.1.1, 3.5.1.38, 3.5.5.4), no gene assigned.
- 2-Oxoglutarate + L-Aspartate <-> L-Glutamate + Oxaloacetate in the cytosol. aspartate transaminase (EC 2.6.1.1), no gene assigned.
- L-Aspartate + H2O + O2 -> Ammonium + Oxaloacetate + Hydrogen peroxide in the cytosol. L-aspartate oxidase (EC 1.4.3.16, 1.4.3.2), no gene assigned.
- ATP + H2O + L-Glutamine + L-Aspartate -> H+ + Diphosphate + L-Glutamate + AMP + L-Asparagine in the cytosol. asparagine synthase (glutamine-hydrolysing) (EC 6.3.5.4), no gene assigned.